One subsystem of Mergem of Model Exported from COBRA Toolbox translated to bigg (mergem v1.1.0) (felipeg210303/GEMcompare), a genome-scale metabolic model of an organism or community that the file does not name: 6 reactions and 1 gene.
The model file names no subsystems; reactions are grouped by the subsystem or pathway that their identifiers have in BiGG, VMH, KEGG or MetaCyc, so a group may be only a fragment of its pathway.

- D-Aspartate -> in the extracellular space. D-Aspartate exchange, encoded by EX.
- L-Carnitine -> in the extracellular space. L-Carnitine exchange, encoded by EX.
- Dodecanoate (n-C12:0) -> in the extracellular space. Dodecanoate (n-C12:0) exchange, encoded by EX.
- Hexanoate (n-C6:0) -> in the extracellular space. Hexanoate (n-C6:0) exchange, encoded by EX.
- Taurine -> in the extracellular space. Taurine exchange, encoded by EX.
- Dihydroxyacetone phosphate -> in the extracellular space. Exchange of glycerone phosphate(2-), encoded by EX.

Subsystem: Transport, Peroxisomal